AGORA2 Helicobacter pylori Hp A 16, a genome-scale metabolic model of Helicobacter pylori Hp A 16: subsystems with one or two reactions
Reactions are grouped by the subsystem they have in other AGORA2 strains.

Ascorbate and aldarate metabolism
- 2-Dehydro-3-deoxy-L-pentonate → 2,5-Dioxopentanoate + Water in the cytoplasm. 2-Dehydro-3-deoxy-L-arabinonate hydro-lyase (EC 4.2.1.43), encoded by WP_000659850.1 or AYS11_RS00605.
- L-gulono-1,4-lactone + Water ⇌ L-gulonate + proton in the cytoplasm. L-Gulono-1,4-lactone lactonohydrolase, encoded by WP_000174017.1.

Benzoate degradation
- 2-Hydroxymuconate ⇌ 4-Oxalocrotonate in the cytoplasm. 4-oxalocrotonate tautomerase (EC 5.3.2.6), encoded by AYS11_RS05480.

Butanoate metabolism
- 2-Oxoglutarate + proton + Nicotinamide adenine dinucleotide - reduced ⇌ 2-hydroxyglutarate + Nicotinamide adenine dinucleotide in the cytoplasm. 2-hydroxyglutarate dehydrogenase (EC 1.1.99.2), encoded by WP_000285086.1.

Zeatin biosynthesis
- ATP + Dimethylallyl diphosphate + proton ⇌ Isopentenyladenosine-5-triphosphate + Diphosphate in the cytoplasm. 2-Isopentenyl-diphosphate:ATP delta2-isopentenyltransferase, encoded by AYS11_RS06560 or WP_000636123.1.
- ADP + Dimethylallyl diphosphate + proton ⇌ Isopnetenyladenosine-5-diphosphate + Diphosphate in the cytoplasm. 2-Isopentenyl-diphosphate:ADP delta2-isopentenyltransferase, encoded by AYS11_RS06560 or WP_000636123.1.

Carbon fixation pathways in prokaryotes
- 3-hydroxypropanoyl-CoA(4-) ⇌ Water + acryloyl-CoA(4-) in the cytoplasm. 3-Hydroxypropionyl-CoA hydro-lyase, encoded by AYS11_RS02730 or WP_001124035.1.

Aminobenzoate degradation
- 4-hydroxybenzoate + proton ⇌ Carbon dioxide + Phenol in the cytoplasm. 4 hydroxybenzoate carboxy lyase phenol forming, encoded by WP_000226216.1.
- Benzamide + Water → benzoate + Ammonium in the cytoplasm. Acylamide aminohydrolase (EC 3.5.1.4), encoded by AYS11_RS01870.

Plant polysaccharide degradation
- Apigenin 7-O-beta-D-glucoside + UDP-apiose ⇌ Apigenin 7-O-[beta-D-apiosyl-(1->2)-beta-D-glucoside] + proton + UDP in the cytoplasm. UDP-apiose:apigenin 7-O-beta-D-glucoside 2-O-beta-D-apiofuranosyltransferase, encoded by AYS11_RS01805.

Steroid metabolism
- Acetyl-CoA + cortisol ⇌ Coenzyme A + Hydrocortisone acetate in the cytoplasm. Acetyl-CoA:cortisol O-acetyltransferase, encoded by WP_000886343.1.

Nucleotide salvage pathway
- Adenine + 5-Phospho-alpha-D-ribose 1-diphosphate → AMP + Diphosphate in the cytoplasm. Adenine Phosphoribosyltransferase (EC 2.4.2.7, 2.4.2.8), encoded by WP_001006105.1 or AYS11_RS03525.
- Guanine + 5-Phospho-alpha-D-ribose 1-diphosphate → GMP + Diphosphate in the cytoplasm. Guanine Phosphoribosyltransferase (EC 2.4.2.22, 2.4.2.7, 2.4.2.8), encoded by AYS11_RS04345.

Atrazine degradation
- Biuret + Water ⇌ Allophanate + Ammonium in the cytoplasm. biuret amidohydrolase, encoded by WP_001185814.1 or AYS11_RS04635.
- Biuret + Water + proton ⇌ Carbon dioxide + Ammonium + Urea in the cytoplasm. Biuret amidohydrolase, encoded by AYS11_RS04635 or WP_001185814.1.

Transport, extracellular
- Benzamide [extracellular] ⇌ Benzamide [periplasm]. Benzamide diffusion extracellular to periplasm, no gene assigned.

C5-branched dibasic acid metabolism
- (3S)-Citryl-CoA ⇌ Acetyl-CoA + proton + Oxaloacetate in the cytoplasm. (3S)-citryl-CoA oxaloacetate-lyase (acetyl-CoA-forming), encoded by AYS11_RS01865 or WP_000208870.1.

Oxidative phosphorylation
- 2 Ferrocytochrome C + Hydrogen peroxide + 2 proton → 2 Ferricytochrome c + 2 Water in the cytoplasm. Cytochrome c peroxidase (EC 1.11.1.5), encoded by WP_000881293.1.
- Water + Diphosphate → proton + 2 hydrogenphosphate in the cytoplasm. Inorganic Diphosphatase (EC 3.6.1.1), encoded by WP_001047002.1 or AYS11_RS03765.

Squalene and cholesterol synthesis
- (R)-5-Diphosphomevalonate + ATP → ADP + Carbon dioxide + Isopentenyl diphosphate + hydrogenphosphate in the cytoplasm. Diphosphomevalonate Decarboxylase, Cytosol, encoded by WP_001886361.1.
- Farnesyl diphosphate ⇌ alpha-Farnesene + Diphosphate in the cytoplasm. (2E,6E)-farnesyl-diphosphate diphosphate-lyase(alpha-farnesene-forming), encoded by AYS11_RS03985 or WP_001094006.1.

tRNA Charging
- L-Glutamyl-tRNA(Glu) + proton + Nicotinamide adenine dinucleotide phosphate - reduced → L-Glutamate 1-semialdehyde + Nicotinamide adenine dinucleotide phosphate + tRNA (Glu) in the cytoplasm. glutamyl-tRNA reductase (EC 1.2.1.70), encoded by AYS11_RS01595 or WP_000418316.1.
- ATP + L-glutamate + tRNA (Glu) → AMP + L-Glutamyl-tRNA(Glu) + Diphosphate in the cytoplasm. Glutamyl-tRNA synthetase (EC 6.1.1.17), encoded by AYS11_RS02640.

Glyoxylate and dicarboxylate metabolism
- glycolate + O2 → glyoxylate + Hydrogen peroxide in the cytoplasm. Glycolate oxidase (EC 1.1.3.15), encoded by AYS11_RS03205.
- O2 + (S)-2-Hydroxy acid ⇌ 2-Oxocarboxylate + Hydrogen peroxide in the cytoplasm. (S)-2-Hydroxy-acid:oxygen 2-oxidoreductase, encoded by AYS11_RS03205.

Geraniol degradation
- Water + Nicotinamide adenine dinucleotide + trans-Citral ⇌ Geranic acid + 2 proton + Nicotinamide adenine dinucleotide - reduced in the cytoplasm. geranial:NAD+ oxidoreductase, encoded by WP_000860883.1 or AYS11_RS06330.

Sphingolipid metabolism
- Water + sphingomyelin betaine → choline phosphate(1-) + N-acylsphingosine + proton in the cytoplasm. Sphingomyelin Phosphodiesterase (EC 3.1.4.12), encoded by WP_000733544.1 or AYS11_RS00925.

Selenoamino acid metabolism
- Water + selenomethionine ⇌ 2-Oxobutanoate + Methaneselenol + Ammonium in the cytoplasm. Cystathionine Gamma-Lyase (EC 4.4.1.1), encoded by 992055.3.195.peg.
- Selenohomocysteine + L-serine → Water + Selenocystathionine in the cytoplasm. Selanocystathionine Beta-Synthase (EC 4.2.1.22), encoded by AYS11_RS00940.

Histidine metabolism
- Water + Indole-3-acetamide → indole-3-acetate + Ammonium in the cytoplasm. iad[c] amidohydrolase (EC 3.5.1.4), encoded by AYS11_RS01870.
- 4-Imidazolone-5-propanoate + Water → N-Formimidoyl-L-glutamate + proton in the cytoplasm. Imidazolonepropionase (EC 3.5.2.7), encoded by WP_000604485.1 or AYS11_RS07345.

Taurine and hypotaurine metabolism
- L-cysteate(1-) + proton → Carbon dioxide + Taurine in the cytoplasm. 3-Sulfoalanine Carboxy-Lyase (EC 4.1.1.15, 4.1.1.29), encoded by WP_001158584.1 or AYS11_RS03085.
- L-arginine + Taurine ⇌ Ornithine + Taurocyamine in the cytoplasm. L-arginine:taurine amidinotransferase, encoded by WP_001155001.1 or AYS11_RS07725.

Histone phosphorylation
- Protein serine ⇌ [Protein]-D-serine in the cytoplasm. [Protein]-L-serine epimerase, encoded by AYS11_RS03415 or WP_000690378.1.
- ATP + Protein histidine → ADP + proton + Protein N-pros-phosphohistidine in the cytoplasm. ATP:protein-L-histidine N(pi)-phosphotransferase, encoded by WP_000404821.1 or AYS11_RS05390.

Limonene and pinene degradation
- cis-2-Methyl-5-isopropylhexa-2,5-dienal + Water + Nicotinamide adenine dinucleotide ⇌ cis-2-Methyl-5-isopropylhexa-2,5-dienoic acid + 2 proton + Nicotinamide adenine dinucleotide - reduced in the cytoplasm. cis-2-Methyl-5-isopropylhexa-2,5-dienal dehydrogenase, encoded by AYS11_RS06330 or WP_000860883.1.
- Water + Nicotinamide adenine dinucleotide + trans-2-Methyl-5-isopropylhexa-2,5-dienal ⇌ 2 proton + Nicotinamide adenine dinucleotide - reduced + trans-2-Methyl-5-isopropylhexa-2,5-dienoic acid in the cytoplasm. trans-2-Methyl-5-isopropylhexa-2,5-dienal dehydrogenase, encoded by WP_000860883.1 or AYS11_RS06330.

Naphthalene degradation
- 2-Methylnaphthalene + Fumarate → Naphthyl-2-methyl-succinic acid in the cytoplasm. Spore photoproduct lyase (EC 4.1.99.-), encoded by WP_000603440.1.

Cyanoamino acid metabolism
- (Z)-Phenylacetaldehyde oxime ⇌ Benzyl cyanide + Water in the cytoplasm. (Z)-phenylacetaldehyde-oxime hydro-lyase, encoded by WP_000917912.1 or AYS11_RS05565.

Starch and sucrose metabolism
- 2 Sucrose ⇌ 1F-beta-D-Fructosylsucrose + D-glucose in the cytoplasm. Sucrose:sucrose 1F-beta-D-fructosyltransferase, encoded by WP_000559410.1.

Isoquinoline alkaloid biosynthesis
- S-Adenosyl-L-methionine + Phospholipid olefinic fatty acid ⇌ S-Adenosyl-L-homocysteine + proton + Phospholipid methylene fatty acid in the cytoplasm. S-Adenosyl-L-methionine:unsaturated-phospholipid methyltransferase, encoded by AYS11_RS07665.

Others
- Water + Peptide-L-methionine + Oxidized thioredoxin ⇌ Peptide-L-methionine (R)-S-oxide + Reduced thioredoxin in the cytoplasm. Peptide-methionine thioredoxin-disulfide S-oxidoreductase, encoded by AYS11_RS01520 or WP_000866638.1.

Unassigned
- Isocitrate + Nicotinamide adenine dinucleotide phosphate ⇌ oxalatosuccinate(3-) + proton + Nicotinamide adenine dinucleotide phosphate - reduced in the cytoplasm. Isocitrate:NADP+ Oxidoreductase (Decarboxylating) Ec:1.1.1.42, encoded by AYS11_RS00525.
- oxalatosuccinate(3-) + proton → 2-Oxoglutarate + Carbon dioxide in the cytoplasm. Oxalosuccinate:NADP+ Oxidoreductase (Decarboxylating) Ec:1.1.1.42, encoded by AYS11_RS00525.

CoA catabolism
- N-[(R)-pantothenoyl]-L-cysteinate + ATP ⇌ N-((R)-4-Phosphopantothenoyl)-L-cysteine + ADP + proton in the cytoplasm. ATP:Pantothenate 4-Phosphotransferase (EC 2.7.1.33), encoded by WP_025446389.1.

Bile acid synthesis
- Nicotinamide adenine dinucleotide + 5beta-cholestane-3alpha,7alpha,26-triol ⇌ proton + Nicotinamide adenine dinucleotide - reduced + 3alpha,7alpha-dihydroxy-5beta-cholestan-26-al in the cytoplasm. Alcohol Dehydrogenase Bile Acid Biosynthesis, encoded by AYS11_RS02710 or AYS11_RS07335.